Pathway: Metabolic pathways - Octadecabacter temperatus (part 6 of 8)
KEGG pathway otm01100
Organism: Octadecabacter temperatus (Prokaryotes > Bacteria > Alphaproteobacteria > Octadecabacter)
The steps and any description are KEGG's general ones. This genome's genes are matched to them by orthology.

[Further reactions]
  Thiosulfate <=> Sulfate. Thiosulfate + 5 H2O + 8 Ferricytochrome c <=> 2 Sulfate + 8 Ferrocytochrome c + 10 H+ (R10151). Catalysed by L-cysteine S-thiosulfotransferase: soxA (OSB_13220); L-cysteine S-thiosulfotransferase: OSB_13190; S-sulfosulfanyl-L-cysteine sulfohydrolase: yfkN_1 (OSB_13230); sulfane dehydrogenase subunit SoxC: OSB_13240; sulfur-oxidizing protein SoxY: OSB_13200; sulfur-oxidizing protein SoxZ: OSB_13210; S-disulfanyl-L-cysteine oxidoreductase SoxD: OSB_13250.
  Hydrogen sulfide <=> Sulfur. Hydrogen sulfide + 2 Ferricytochrome c <=> Sulfur + 2 Ferrocytochrome c + 2 H+ (R09499, EC 1.8.2.3). Catalysed by sulfide dehydrogenase [flavocytochrome c] flavoprotein chain: fccB (OSB_13270).
  2-Oxoadipate <=> Glutaryl-CoA. 2-Oxoadipate + CoA + NAD+ <=> Glutaryl-CoA + CO2 + NADH + H+ (R01933, EC 1.2.1.-). Catalysed by dihydrolipoyl dehydrogenase: lpd3, lpd; 2-oxoglutarate dehydrogenase E2 component (dihydrolipoamide succinyltransferase): sucB.
  Malonyl-[acyl-carrier protein] + Hexadecanoyl-[acp] <=> 3-Oxostearoyl-[acp]. Hexadecanoyl-[acp] + Malonyl-[acyl-carrier protein] <=> 3-Oxostearoyl-[acp] + Acyl-carrier protein + CO2 (R07762, EC 2.3.1.179, 2.3.1.41). Catalysed by 3-oxoacyl-[acyl-carrier-protein] synthase I: fabB; 3-oxoacyl-[acyl-carrier-protein] synthase II: fabF_2.
  3-Oxostearoyl-[acp] <=> (3R)-3-Hydroxyoctadecanoyl-[acyl-carrier protein]. 3-Oxostearoyl-[acp] + NADPH + H+ <=> (3R)-3-Hydroxyoctadecanoyl-[acyl-carrier protein] + NADP+ (R07763, EC 1.1.1.100). Catalysed by 3-oxoacyl-[acyl-carrier protein] reductase: fabG_1, fabG_2, ycdF_2, fabG_3.
  (3R)-3-Hydroxyoctadecanoyl-[acyl-carrier protein] <=> (2E)-Octadecenoyl-[acp]. (3R)-3-Hydroxyoctadecanoyl-[acyl-carrier protein] <=> (2E)-Octadecenoyl-[acp] + H2O (R07764, EC 2.3.1.-, 4.2.1.-). Catalysed by 3-hydroxyacyl-[acyl-carrier-protein] dehydratase: fabZ.
  (2E)-Octadecenoyl-[acp] <=> Octadecanoyl-[acyl-carrier protein]. (2E)-Octadecenoyl-[acp] + NADH + H+ <=> Octadecanoyl-[acyl-carrier protein] + NAD+ (R07765, EC 1.3.1.9). Catalysed by enoyl-[acyl-carrier protein] reductase I: fabI_1, fabI_2.
  Retinol <=> Retinal. Retinol + NAD+ <=> Retinal + NADH + H+ (R02124, EC 1.1.1.1). Catalysed by S-(hydroxymethyl)glutathione dehydrogenase / alcohol dehydrogenase: flhA_1 (OSB_01050), OSB_15920.
  CoA <=> Acyl-carrier protein. CoA + Apo-[acyl-carrier protein] <=> Adenosine 3',5'-bisphosphate + Acyl-carrier protein (R01625, EC 2.7.8.7). Catalysed by holo-[acyl-carrier protein] synthase: acpS (OSB_02130).
  Pantetheine 4'-phosphate <=> Dephospho-CoA. Dephospho-CoA + H2O <=> Pantetheine 4'-phosphate + AMP (R03036, EC 3.6.1.9). Catalysed by nucleoside triphosphate diphosphatase: mazG (OSB_18550).
  Acetyl-CoA <=> Malonyl-CoA. Malonyl-CoA <=> Acetyl-CoA + CO2 (R00233, EC 4.1.1.9). Catalysed by malonyl-CoA decarboxylase: OSB_07860.
  Acetoacetyl-CoA <=> Acetoacetate. Succinyl-CoA + Acetoacetate <=> Succinate + Acetoacetyl-CoA (R00410, EC 2.8.3.5). Catalysed by 3-oxoacid CoA-transferase subunit A: scoA (OSB_07440); 3-oxoacid CoA-transferase subunit B: scoB (OSB_07430).
  Acetoacetyl-CoA <=> Acetoacetate. ATP + Acetoacetate + CoA <=> AMP + Diphosphate + Acetoacetyl-CoA (R01357, EC 6.2.1.16). Catalysed by acetoacetyl-CoA synthetase: acs (OSB_26200).
  Acetoacetyl-CoA <=> (S)-3-Hydroxybutanoyl-CoA. (S)-3-Hydroxybutanoyl-CoA + NADP+ <=> Acetoacetyl-CoA + NADPH + H+ (R01976, EC 1.1.1.157). Catalysed by 3-hydroxybutyryl-CoA dehydrogenase: mmgB_1, mmgB_2, mmgB_3.
  (S)-3-Hydroxybutanoyl-CoA <=> (R)-3-Hydroxybutanoyl-CoA (R03276, EC 5.1.2.3). Catalysed by 3-hydroxyacyl-CoA dehydrogenase / enoyl-CoA hydratase / 3-hydroxybutyryl-CoA epimerase: fadJ.
  (R)-3-Hydroxybutanoyl-CoA <=> Poly-beta-hydroxybutyrate. n (R)-3-Hydroxybutanoyl-CoA <=> Poly-beta-hydroxybutyrate + n CoA (R04254, EC 2.3.1.304). Catalysed by poly[(R)-3-hydroxyalkanoate] polymerase subunit PhaC: phbC (OSB_10100).
  Poly-beta-hydroxybutyrate <=> (R)-3-((R)-3-Hydroxybutanoyloxy)butanoate. Poly-beta-hydroxybutyrate + H2O <=> Poly[(R)-3-hydroxybutanoate]x + (R)-3-((R)-3-Hydroxybutanoyloxy)butanoate (R05118, EC 3.1.1.75). Catalysed by poly(3-hydroxybutyrate) depolymerase: OSB_10090.
  3-Oxopropanoate <=> beta-Alanine. beta-Alanine + 2-Oxoglutarate <=> 3-Oxopropanoate + L-Glutamate (R00908, EC 2.6.1.19). Catalysed by 4-aminobutyrate aminotransferase: puuE.
  2,5-Dichloro-4-oxohex-2-enedioate <=> 2,5-Dichloro-carboxymethylenebut-2-en-4-olide. 2,5-Dichloro-carboxymethylenebut-2-en-4-olide + H2O <=> 2,5-Dichloro-4-oxohex-2-enedioate (R06835, EC 3.1.1.45). Catalysed by carboxymethylenebutenolidase: clcD (OSB_11510).
  L-Glutamate <=> L-Glutamine. L-Glutamine + H2O <=> L-Glutamate + Ammonia (R00256, EC 3.5.1.2, 6.3.5.5). Catalysed by carbamoyl-phosphate synthase large subunit: carB; carbamoyl-phosphate synthase small subunit: carA; phosphoribosylformylglycinamidine synthase subunit PurQ / glutaminase: purQ.
  L-Glutamate <=> D-Glutamate (R00260, EC 5.1.1.3). Catalysed by glutamate racemase: murI (OSB_16770).
  2-Oxoglutarate <=> L-Glutamate. 2 L-Glutamate + NADP+ <=> L-Glutamine + 2-Oxoglutarate + NADPH + H+ (R00114, EC 1.4.1.13). Catalysed by glutamate synthase (NADPH) large chain: gltB; glutamate synthase (NADPH) small chain: gltD_2.
  L-Glutamate <=> (S)-1-Pyrroline-5-carboxylate. (S)-1-Pyrroline-5-carboxylate + NAD+ + 2 H2O <=> L-Glutamate + NADH + H+ (R00707, EC 1.2.1.88). Catalysed by RHH-type transcriptional regulator, proline utilization regulon repressor / proline dehydrogenase / delta 1-pyrroline-5-carboxylate dehydrogenase: putA.
  2-Oxoglutarate <=> L-Glutamate. L-Glutamate + NAD+ + H2O <=> 2-Oxoglutarate + Ammonia + NADH + H+ (R00243, EC 1.4.1.3). Catalysed by glutamate dehydrogenase (NAD(P)+): gdhA_1, gdhA_2.
  Glyoxylate <=> Glycolate. Glycolate + NADP+ <=> Glyoxylate + NADPH + H+ (R00465, EC 1.1.1.79). Catalysed by glyoxylate/hydroxypyruvate reductase: ghrA.
  (4R)-4-Hydroxy-2-oxoglutarate <=> L-erythro-4-Hydroxyglutamate. L-erythro-4-Hydroxyglutamate + 2-Oxoglutarate <=> (4R)-4-Hydroxy-2-oxoglutarate + L-Glutamate (R05052, EC 2.6.1.1). Catalysed by aspartate aminotransferase: OSB_09840; aspartate aminotransferase: tyrB.
  L-erythro-4-Hydroxyglutamate <=> L-1-Pyrroline-3-hydroxy-5-carboxylate. L-1-Pyrroline-3-hydroxy-5-carboxylate + NAD+ + 2 H2O <=> L-erythro-4-Hydroxyglutamate + NADH + H+ (R04444, EC 1.2.1.88). Catalysed by RHH-type transcriptional regulator, proline utilization regulon repressor / proline dehydrogenase / delta 1-pyrroline-5-carboxylate dehydrogenase: putA.
  L-erythro-4-Hydroxyglutamate <=> L-1-Pyrroline-3-hydroxy-5-carboxylate. L-1-Pyrroline-3-hydroxy-5-carboxylate + NADP+ + 2 H2O <=> L-erythro-4-Hydroxyglutamate + NADPH + H+ (R04445, EC 1.2.1.88). Catalysed by RHH-type transcriptional regulator, proline utilization regulon repressor / proline dehydrogenase / delta 1-pyrroline-5-carboxylate dehydrogenase: putA.
  L-erythro-4-Hydroxyglutamate <=> L-4-Hydroxyglutamate semialdehyde. L-erythro-4-Hydroxyglutamate + NADH + H+ <=> L-4-Hydroxyglutamate semialdehyde + NAD+ + H2O (R05051, EC 1.2.1.88). Catalysed by RHH-type transcriptional regulator, proline utilization regulon repressor / proline dehydrogenase / delta 1-pyrroline-5-carboxylate dehydrogenase: putA.
  (4R)-4-Hydroxy-2-oxoglutarate <=> L-erythro-4-Hydroxyglutamate. D-Aspartate + (4R)-4-Hydroxy-2-oxoglutarate <=> Oxaloacetate + L-erythro-4-Hydroxyglutamate (R05053, EC 2.6.1.21). Catalysed by D-alanine transaminase: dat (OSB_28680).
  Glyoxylate <=> Glycolate. Glycolate + Acceptor <=> Glyoxylate + Reduced acceptor (R00476, EC 1.1.99.14). Catalysed by glycolate dehydrogenase FAD-linked subunit: OSB_27400; glycolate dehydrogenase FAD-binding subunit: OSB_27410; glycolate dehydrogenase iron-sulfur subunit: lutA.
  L-Serine + Glyoxylate <=> Glycine + Hydroxypyruvate. L-Serine + Pyruvate <=> Hydroxypyruvate + L-Alanine (R00585, EC 2.6.1.51). Catalysed by alanine-glyoxylate transaminase / serine-glyoxylate transaminase / serine-pyruvate transaminase: OSB_08310.
  Glycine <=> L-Threonine. L-Threonine <=> Glycine + Acetaldehyde (R00751, EC 4.1.2.48). Catalysed by threonine aldolase: ltaE (OSB_06580).
  Pyruvate <=> (S)-Lactate. (S)-Lactate + 2 Ferricytochrome c <=> Pyruvate + 2 Ferrocytochrome c + 2 H+ (R00196, EC 1.1.2.3). Catalysed by L-lactate dehydrogenase (cytochrome): lldD (OSB_24250).
  Acetate <=> Acetyl adenylate. ATP + Acetate <=> Diphosphate + Acetyl adenylate (R00316, EC 6.2.1.1). Catalysed by acetyl-CoA synthetase: acsA_1.
  Acetyl adenylate <=> Acetyl-CoA. Acetyl adenylate + CoA <=> AMP + Acetyl-CoA (R00236, EC 6.2.1.1). Catalysed by acetyl-CoA synthetase: acsA_1.
  Acetaldehyde <=> Acetate. Acetaldehyde + NAD+ + H2O <=> Acetate + NADH + H+ (R00710, EC 1.2.1.3). Catalysed by aldehyde dehydrogenase (NAD+): ald_1, aldA.
  Methylphosphonate <=> alpha-D-Ribose 1-methylphosphonate 5-triphosphate. ATP + Methylphosphonate <=> alpha-D-Ribose 1-methylphosphonate 5-triphosphate + Adenine (R10185, EC 2.7.8.37). Catalysed by alpha-D-ribose 1-methylphosphonate 5-triphosphate synthase subunit PhnL: phnL (OSB_25120); alpha-D-ribose 1-methylphosphonate 5-triphosphate synthase subunit PhnI: phnI (OSB_25170); alpha-D-ribose 1-methylphosphonate 5-triphosphate synthase subunit PhnH: phnH (OSB_25180); alpha-D-ribose 1-methylphosphonate 5-triphosphate synthase subunit PhnG: phnG (OSB_25190).
  alpha-D-Ribose 1-methylphosphonate 5-triphosphate <=> alpha-D-Ribose 1-methylphosphonate 5-phosphate. alpha-D-Ribose 1-methylphosphonate 5-triphosphate + H2O <=> alpha-D-Ribose 1-methylphosphonate 5-phosphate + Diphosphate (R10186, EC 3.6.1.63). Catalysed by alpha-D-ribose 1-methylphosphonate 5-triphosphate diphosphatase: phnM (OSB_25090).
  alpha-D-Ribose 1-methylphosphonate 5-phosphate <=> alpha-D-Ribose 1,2-cyclic phosphate 5-phosphate. alpha-D-Ribose 1-methylphosphonate 5-phosphate + S-Adenosyl-L-methionine + Reduced acceptor <=> alpha-D-Ribose 1,2-cyclic phosphate 5-phosphate + Methane + L-Methionine + 5'-Deoxyadenosine + Acceptor (R10204, EC 4.7.1.1). Catalysed by alpha-D-ribose 1-methylphosphonate 5-phosphate C-P lyase: phnJ (OSB_25150).
  alpha-D-Ribose 1,2-cyclic phosphate 5-phosphate <=> D-Ribose 1,5-bisphosphate. alpha-D-Ribose 1,2-cyclic phosphate 5-phosphate + H2O <=> D-Ribose 1,5-bisphosphate (R10205, EC 3.1.4.55). Catalysed by phosphoribosyl 1,2-cyclic phosphate phosphodiesterase: OSB_21830.
  D-Ribose 1,5-bisphosphate <=> 5-Phospho-alpha-D-ribose 1-diphosphate. D-Ribose 1,5-bisphosphate + ATP <=> 5-Phospho-alpha-D-ribose 1-diphosphate + ADP (R06836, EC 2.7.4.23). Catalysed by ribose 1,5-bisphosphokinase: phnN (OSB_25110).
  Pyruvate <=> (R)-Lactate. (R)-Lactate + 2 Ferricytochrome c <=> Pyruvate + 2 Ferrocytochrome c + 2 H+ (R00197, EC 1.1.2.4). Catalysed by D-lactate dehydrogenase (cytochrome): OSB_11170.
  Pyruvate <=> Acetyl-CoA. Pyruvate + CoA + NAD+ <=> Acetyl-CoA + CO2 + NADH + H+ (R00209, EC 1.2.1.104). Catalysed by pyruvate dehydrogenase E1 component subunit alpha: acoA (OSB_19360); pyruvate dehydrogenase E1 component subunit beta: bfmBAB (OSB_19370); pyruvate dehydrogenase E1 component: aceE (OSB_03230); dihydrolipoyl dehydrogenase: lpd3, lpd; pyruvate dehydrogenase E2 component (dihydrolipoyllysine-residue acetyltransferase): pdhC (OSB_19380).
  Pyruvate <=> L-Cysteine. L-Cysteine + H2O <=> Hydrogen sulfide + Pyruvate + Ammonia (R00782, EC 4.4.1.13). Catalysed by cysteine-S-conjugate beta-lyase: patB.
  L-Cystine <=> Thiocysteine. L-Cystine + H2O <=> Pyruvate + Ammonia + Thiocysteine (R02408, EC 4.4.1.13). Catalysed by cysteine-S-conjugate beta-lyase: patB.
  L-Cysteate <=> 3-Sulfopyruvate. L-Cysteate + 2-Oxoglutarate <=> 3-Sulfopyruvate + L-Glutamate (R02433, EC 2.6.1.1). Catalysed by aspartate aminotransferase: OSB_09840; aspartate aminotransferase: tyrB.
  Pyruvate <=> D-Alanine. D-Alanine + 2-Oxoglutarate <=> Pyruvate + D-Glutamate (R01148, EC 2.6.1.21). Catalysed by D-alanine transaminase: dat.
  D-Alanine <=> D-Alanyl-D-alanine. ATP + 2 D-Alanine <=> ADP + Orthophosphate + D-Alanyl-D-alanine (R01150, EC 6.3.2.4). Catalysed by D-alanine-D-alanine ligase: ddlB (OSB_11090).
  Pyruvate <=> D-Alanine. D-Amino acid + Pyruvate <=> 2-Oxo acid + D-Alanine (R01344, EC 2.6.1.21). Catalysed by D-alanine transaminase: dat.
  Pyruvate <=> Mercaptopyruvate. Mercaptopyruvate + Thioredoxin <=> Hydrogen sulfide + Pyruvate + Thioredoxin disulfide (R03105, EC 2.8.1.2). Catalysed by thiosulfate/3-mercaptopyruvate sulfurtransferase: sseA (OSB_01540).
  3-Sulfinylpyruvate <=> 3-Sulfino-L-alanine. 3-Sulfino-L-alanine + 2-Oxoglutarate <=> 3-Sulfinylpyruvate + L-Glutamate (R02619, EC 2.6.1.1). Catalysed by aspartate aminotransferase: OSB_09840; aspartate aminotransferase: tyrB.
  L-Cysteine + [Enzyme]-cysteine <=> [Enzyme]-S-sulfanylcysteine. [Enzyme]-cysteine + L-Cysteine <=> [Enzyme]-S-sulfanylcysteine + L-Alanine (R07460, EC 2.8.1.7). Catalysed by cysteine desulfurase: nifS (OSB_13460).
  Sulfoacetaldehyde <=> Acetyl phosphate. Sulfoacetaldehyde + Orthophosphate <=> Acetyl phosphate + Sulfite (R05651, EC 2.3.3.15). Catalysed by sulfoacetaldehyde acetyltransferase: xsc (OSB_27930).
  Taurine <=> Sulfoacetaldehyde. Taurine + Pyruvate <=> Sulfoacetaldehyde + L-Alanine (R05652, EC 2.6.1.77). Catalysed by taurine-pyruvate aminotransferase: tpa_2 (OSB_27890).
  Mercaptopyruvate <=> L-Cysteine. L-Cysteine + 2-Oxoglutarate <=> Mercaptopyruvate + Glutamate (R00896, EC 2.6.1.1). Catalysed by aspartate aminotransferase: OSB_09840; aspartate aminotransferase: tyrB.
  Phosphoenolpyruvate <=> Pyruvate. Nucleoside triphosphate + Pyruvate <=> NDP + Phosphoenolpyruvate (R02320, EC 2.7.1.40). Catalysed by pyruvate kinase: ttuE.
  Oxaloacetate <=> L-Aspartate. L-Aspartate + H2O + Oxygen <=> Oxaloacetate + Ammonia + Hydrogen peroxide (R00357, EC 1.4.3.16). Catalysed by L-aspartate oxidase: nadB_2.
  Glycine + Glyoxylate <=> D-erythro-3-Hydroxyaspartate. D-erythro-3-Hydroxyaspartate <=> Glycine + Glyoxylate (R09718, EC 4.1.3.41). Catalysed by 3-hydroxy-D-aspartate aldolase: dhaa (OSB_04160).
  D-erythro-3-Hydroxyaspartate <=> Iminoaspartate. D-erythro-3-Hydroxyaspartate <=> Iminoaspartate + H2O (R13464, EC 4.2.1.184). Catalysed by (3S)-3-hydroxy-D-aspartate dehydratase: psdht_2 (OSB_04170).
  Glyoxylate <=> Glycolate. Glycolate + NAD+ <=> Glyoxylate + NADH + H+ (R00717, EC 1.1.1.26). Catalysed by glyoxylate reductase: OSB_05310.
  2-Oxoglutarate <=> Succinyl-CoA. 2-Oxoglutarate + CoA + NAD+ <=> Succinyl-CoA + CO2 + NADH + H+ (R08549, EC 1.2.1.105). Catalysed by 2-oxoglutarate dehydrogenase E1 component: sucA; dihydrolipoyl dehydrogenase: lpd3, lpd; 2-oxoglutarate dehydrogenase E2 component (dihydrolipoamide succinyltransferase): sucB.
  D-Glutamate <=> D-Glutamine. D-Glutamine + H2O <=> D-Glutamate + Ammonia (R01579, EC 3.5.1.2). Catalysed by phosphoribosylformylglycinamidine synthase subunit PurQ / glutaminase: purQ.
  Succinate semialdehyde <=> 2,4-Dihydroxyhept-2-enedioate. Succinate semialdehyde + Pyruvate <=> 2,4-Dihydroxyhept-2-enedioate (R01647, EC 4.1.2.52). Catalysed by 4-hydroxy-2-oxoheptanedioate aldolase: hpcH (OSB_13970).
  2-Methylpropanoyl-CoA <=> 2-Methylprop-2-enoyl-CoA. 2-Methylpropanoyl-CoA + Acceptor <=> 2-Methylprop-2-enoyl-CoA + Reduced acceptor (R02661, EC 1.3.8.7). Catalysed by acyl-CoA dehydrogenase: mmgC_5.
  2-Methylprop-2-enoyl-CoA <=> (S)-3-Hydroxyisobutyryl-CoA. 2-Methylprop-2-enoyl-CoA + H2O <=> (S)-3-Hydroxyisobutyryl-CoA (R04224, EC 4.2.1.17). Catalysed by 3-hydroxyacyl-CoA dehydrogenase / enoyl-CoA hydratase / 3-hydroxybutyryl-CoA epimerase: fadJ.
  (S)-3-Hydroxyisobutyrate <=> (S)-Methylmalonate semialdehyde. (S)-3-Hydroxyisobutyrate + NAD+ <=> (S)-Methylmalonate semialdehyde + NADH + H+ (R05066, EC 1.1.1.31). Catalysed by 3-hydroxyisobutyrate dehydrogenase: OSB_08000, OSB_22550.
  (S)-Methylmalonate semialdehyde <=> Propanoyl-CoA. (S)-Methylmalonate semialdehyde + CoA + NAD+ <=> Propanoyl-CoA + CO2 + NADH + H+ (R00935, EC 1.2.1.27). Catalysed by malonate-semialdehyde dehydrogenase (acetylating) / methylmalonate-semialdehyde dehydrogenase: mmsA.
  (S)-Methylmalonate semialdehyde <=> Methylmalonate. (S)-Methylmalonate semialdehyde + NAD+ + H2O <=> Methylmalonate + NADH + H+ (R03869, EC 1.2.1.3). Catalysed by aldehyde dehydrogenase (NAD+): ald_1, aldA.
  D-Phenylalanine <=> Phenylpyruvate. D-Phenylalanine + H2O + Quinone <=> Phenylpyruvate + Ammonia + Hydroquinone (R01374, EC 1.4.5.1). Catalysed by D-amino-acid dehydrogenase: dadA (OSB_17400).
  D-Phenylalanine <=> Phenylpyruvate. D-Phenylalanine + 2-Oxoglutarate <=> Phenylpyruvate + D-Glutamate (R01582, EC 2.6.1.21). Catalysed by D-alanine transaminase: dat.
  2-Phenylacetamide <=> Phenylacetic acid. 2-Phenylacetamide + H2O <=> Phenylacetic acid + Ammonia (R02540, EC 3.5.1.4). Catalysed by amidase: atzE (OSB_15790).
  Benzene-1,2,4-triol <=> 2-Maleylacetate. Benzene-1,2,4-triol + Oxygen <=> 2-Maleylacetate (R03891, EC 1.13.11.37). Catalysed by hydroxyquinol 1,2-dioxygenase: chqB (OSB_07930).
  Benzene-1,2,4-triol <=> 3-Hydroxy-cis,cis-muconate. Benzene-1,2,4-triol + Oxygen <=> 3-Hydroxy-cis,cis-muconate (R04061, EC 1.13.11.37). Catalysed by hydroxyquinol 1,2-dioxygenase: chqB.
  3-Fumarylpyruvate <=> Fumarate + Pyruvate. 3-Fumarylpyruvate + H2O <=> Fumarate + Pyruvate (R01085, EC 3.7.1.20). Catalysed by fumarylpyruvate hydrolase: nagK (OSB_28260).
  L-Phenylalanine <=> 2-Phenylacetamide. L-Phenylalanine + Oxygen <=> 2-Phenylacetamide + CO2 (R00698, EC 1.11.1.21). Catalysed by catalase-peroxidase: katG (OSB_14590).
  L-Phenylalanine <=> Phenethylamine. L-Phenylalanine <=> Phenethylamine + CO2 (R00699, EC 4.1.1.28). Catalysed by aromatic-L-amino-acid/L-tryptophan decarboxylase: ddc_1.
  4-Hydroxyphenylacetate <=> 3,4-Dihydroxyphenylacetate. 4-Hydroxyphenylacetate + Oxygen + NADH + H+ <=> 3,4-Dihydroxyphenylacetate + NAD+ + H2O (R02698, EC 1.14.14.9). Catalysed by 4-hydroxyphenylacetate 3-hydroxylase, reductase component: OSB_26810.
  4-Coumaryl alcohol <=> p-Hydroxyphenyl lignin (R04007, EC 1.11.1.21). Catalysed by catalase-peroxidase: katG.
  Coniferyl alcohol <=> Guaiacyl lignin (R02596, EC 1.11.1.21). Catalysed by catalase-peroxidase: katG.
  Sinapyl alcohol <=> Syringyl lignin (R03919, EC 1.11.1.21). Catalysed by catalase-peroxidase: katG.
  Itaconate <=> Itaconyl-CoA. ATP + Itaconate + CoA <=> ADP + Orthophosphate + Itaconyl-CoA (R02404, EC 6.2.1.5). Catalysed by succinyl-CoA synthetase alpha subunit: sucD; succinyl-CoA synthetase beta subunit: sucC.
  2-Deoxy-5-keto-D-gluconic acid 6-phosphate <=> 2-Deoxy-5-keto-D-gluconic acid. 2-Deoxy-5-keto-D-gluconic acid + ATP <=> 2-Deoxy-5-keto-D-gluconic acid 6-phosphate + ADP (R05661, EC 2.7.1.92). Catalysed by 5-dehydro-2-deoxygluconokinase: iolC (OSB_26450).
  GTP <=> GMP. GTP + H2O <=> GMP + Diphosphate (R00426, EC 3.6.1.9). Catalysed by nucleoside triphosphate diphosphatase: mazG.
  GTP <=> Guanosine 3'-diphosphate 5'-triphosphate. ATP + GTP <=> AMP + Guanosine 3'-diphosphate 5'-triphosphate (R00429, EC 2.7.6.5). Catalysed by GTP diphosphokinase / guanosine-3',5'-bis(diphosphate) 3'-diphosphatase: rsh (OSB_02070).
  Guanosine 3'-diphosphate 5'-triphosphate <=> Guanosine 3',5'-bis(diphosphate). Guanosine 3'-diphosphate 5'-triphosphate + H2O <=> Guanosine 3',5'-bis(diphosphate) + Orthophosphate (R03409, EC 3.6.1.11, 3.6.1.40). Catalysed by exopolyphosphatase / guanosine-5'-triphosphate,3'-diphosphate pyrophosphatase: gppA_1 (OSB_13980), gppA_2 (OSB_22170).
  Guanosine 3',5'-bis(diphosphate) <=> GDP. Guanosine 3',5'-bis(diphosphate) + H2O <=> GDP + Diphosphate (R00336, EC 3.1.7.2). Catalysed by GTP diphosphokinase / guanosine-3',5'-bis(diphosphate) 3'-diphosphatase: rsh.
  GDP <=> GTP. GTP + Pyruvate <=> GDP + Phosphoenolpyruvate (R00430, EC 2.7.1.40). Catalysed by pyruvate kinase: ttuE.
  Guanine <=> GMP. GMP + Diphosphate <=> Guanine + 5-Phospho-alpha-D-ribose 1-diphosphate (R01229, EC 2.4.2.22, 2.4.2.8). Catalysed by hypoxanthine phosphoribosyltransferase: hpt (OSB_14190); xanthine phosphoribosyltransferase: gpt (OSB_16490).
  Xanthine <=> Xanthosine 5'-phosphate. Xanthosine 5'-phosphate + Diphosphate <=> Xanthine + 5-Phospho-alpha-D-ribose 1-diphosphate (R02142, EC 2.4.2.22, 2.4.2.8). Catalysed by hypoxanthine phosphoribosyltransferase: hpt; xanthine phosphoribosyltransferase: gpt.
  Xanthosine 5'-phosphate <=> Xanthosine. Xanthosine 5'-phosphate + H2O <=> Xanthosine + Orthophosphate (R02719, EC 3.1.3.5). Catalysed by 5'/3'-nucleotidase: surE; 5'-nucleotidase / UDP-sugar diphosphatase: yfkN_2.
  Xanthosine <=> Xanthine. Xanthosine + Orthophosphate <=> Xanthine + alpha-D-Ribose 1-phosphate (R02297, EC 2.4.2.1). Catalysed by purine-nucleoside phosphorylase: punA; purine-nucleoside phosphorylase: deoD.
  dGTP <=> dGMP. dGTP + H2O <=> dGMP + Diphosphate (R01855, EC 3.6.1.-). Catalysed by XTP/dITP diphosphohydrolase: OSB_32020.
  dGTP <=> Deoxyguanosine. dGTP + H2O <=> Deoxyguanosine + Triphosphate (R01856, EC 3.1.5.1). Catalysed by dGTPase: dgt (OSB_18790).
  Deoxyguanosine <=> dGMP. dGMP + H2O <=> Deoxyguanosine + Orthophosphate (R01968, EC 3.1.3.5, 3.1.3.89). Catalysed by 5'/3'-nucleotidase: surE; 5'-nucleotidase: OSB_32350; 5'-nucleotidase / UDP-sugar diphosphatase: yfkN_2.
  Deoxyguanosine <=> Guanine. Deoxyguanosine + Orthophosphate <=> Guanine + 2-Deoxy-D-ribose 1-phosphate (R01969, EC 2.4.2.1). Catalysed by purine-nucleoside phosphorylase: punA; purine-nucleoside phosphorylase: deoD.
  Tetrahydrofolate <=> 10-Formyltetrahydrofolate. 10-Formyltetrahydrofolate + H2O <=> Formate + Tetrahydrofolate (R00944, EC 3.5.1.10). Catalysed by formyltetrahydrofolate deformylase: purU (OSB_29640).
  Folinic acid <=> 5,10-Methenyltetrahydrofolate. ATP + Folinic acid + H+ <=> ADP + Orthophosphate + 5,10-Methenyltetrahydrofolate (R02301, EC 6.3.3.2). Catalysed by 5-formyltetrahydrofolate cyclo-ligase: OSB_09060.
  Tetrahydrofolate <=> 10-Formyltetrahydrofolate. L-Methionyl-tRNA + 10-Formyltetrahydrofolate <=> Tetrahydrofolate + N-Formylmethionyl-tRNA (R03940, EC 2.1.2.9). Catalysed by methionyl-tRNA formyltransferase: fmt (OSB_02000).
  Tetrahydrofolate <=> 5,10-Methenyltetrahydrofolate. 5'-Phosphoribosylglycinamide + 5,10-Methenyltetrahydrofolate + H2O <=> 5'-Phosphoribosyl-N-formylglycinamide + Tetrahydrofolate (R04326, EC 2.1.2.2). Catalysed by phosphoribosylglycinamide formyltransferase 1: purN.
  L-Methionine <=> Methanethiol. O-Acetyl-L-homoserine + Methanethiol <=> L-Methionine + Acetate (R00651, EC 2.5.1.49). Catalysed by O-acetylhomoserine (thiol)-lyase: mdeA_2 (OSB_10550).
  Thiosulfate <=> Sulfite. Thiosulfate + Cyanide ion <=> Sulfite + Thiocyanate (R01931, EC 2.8.1.1). Catalysed by thiosulfate/3-mercaptopyruvate sulfurtransferase: sseA.
  AMP <=> Adenine. AMP + H2O <=> Adenine + D-Ribose 5-phosphate (R00182, EC 3.2.2.4). Catalysed by AMP nucleosidase: amn (OSB_31100).
  Adenosine <=> Adenine. Adenosine + Orthophosphate <=> Adenine + alpha-D-Ribose 1-phosphate (R01561, EC 2.4.2.1). Catalysed by purine-nucleoside phosphorylase: punA; purine-nucleoside phosphorylase: deoD; purine-nucleoside/S-methyl-5'-thioadenosine phosphorylase / adenosine deaminase: yfiH.
  AMP <=> Adenine. AMP + Diphosphate <=> Adenine + 5-Phospho-alpha-D-ribose 1-diphosphate (R00190, EC 2.4.2.7). Catalysed by adenine phosphoribosyltransferase: apt (OSB_07690).
  ATP <=> AMP. ATP + H2O <=> AMP + Diphosphate (R00087, EC 3.6.1.9). Catalysed by nucleoside triphosphate diphosphatase: mazG.
  3',5'-Cyclic AMP <=> AMP. 3',5'-Cyclic AMP + H2O <=> AMP (R00191, EC 3.1.4.53). Catalysed by 3',5'-cyclic-AMP phosphodiesterase: cpdA (OSB_10780).
  dATP <=> dADP. dATP + Pyruvate <=> dADP + Phosphoenolpyruvate (R01138, EC 2.7.1.40). Catalysed by pyruvate kinase: ttuE.
  dADP <=> dAMP. ATP + dAMP <=> ADP + dADP (R01547, EC 2.7.4.3). Catalysed by adenylate kinase: adk.
  dAMP <=> Deoxyadenosine. dAMP + H2O <=> Deoxyadenosine + Orthophosphate (R02088, EC 3.1.3.5, 3.1.3.89). Catalysed by 5'/3'-nucleotidase: surE; 5'-nucleotidase: OSB_32350; 5'-nucleotidase / UDP-sugar diphosphatase: yfkN_2.
  Deoxyadenosine <=> Deoxyinosine. Deoxyadenosine + H2O <=> Deoxyinosine + Ammonia (R02556, EC 3.5.4.4). Catalysed by adenosine deaminase: OSB_22950.
  Deoxyadenosine <=> Adenine. Deoxyadenosine + Orthophosphate <=> Adenine + 2-Deoxy-D-ribose 1-phosphate (R02557, EC 2.4.2.1). Catalysed by purine-nucleoside phosphorylase: punA; purine-nucleoside phosphorylase: deoD.
  Sulfite <=> Sulfate. Sulfite + Quinone + H2O <=> Sulfate + Hydroquinone (R11487, EC 1.8.5.6). Catalysed by sulfite dehydrogenase (quinone) subunit SoeA: ttrA (OSB_27970); sulfite dehydrogenase (quinone) subunit SoeB: ttrB (OSB_27990); sulfite dehydrogenase (quinone) subunit SoeC: OSB_28000.
  L-Methionine <=> Methanethiol. L-Methionine + H2O <=> Methanethiol + Ammonia + 2-Oxobutanoate (R00654, EC 4.4.1.11). Catalysed by methionine-gamma-lyase: mdeA_1 (OSB_03240).
  L-Methionine <=> L-Methionine S-oxide. L-Methionine + Thioredoxin disulfide + H2O <=> L-Methionine S-oxide + Thioredoxin (R02025, EC 1.8.4.14). Catalysed by L-methionine (R)-S-oxide reductase: msrC (OSB_30310).
  Cob(I)yrinate a,c diamide <=> Adenosyl cobyrinate a,c diamide. Cob(I)yrinate a,c diamide + ATP <=> Adenosyl cobyrinate a,c diamide + Triphosphate (R05220, EC 2.5.1.17). Catalysed by cob(I)alamin adenosyltransferase: OSB_02360; cob(I)alamin adenosyltransferase: cobO.
  1-(5'-Phosphoribosyl)-5-amino-4-imidazolecarboxamide <=> 5-Amino-4-imidazolecarboxyamide. 1-(5'-Phosphoribosyl)-5-amino-4-imidazolecarboxamide + Diphosphate <=> 5-Amino-4-imidazolecarboxyamide + 5-Phospho-alpha-D-ribose 1-diphosphate (R04378, EC 2.4.2.7). Catalysed by adenine phosphoribosyltransferase: apt.
  Hypoxanthine <=> Adenine. Adenine + H2O <=> Hypoxanthine + Ammonia (R01244, EC 3.5.4.2). Catalysed by adenine deaminase: ade (OSB_20900).
  Hypoxanthine <=> Deoxyinosine. Deoxyinosine + Orthophosphate <=> Hypoxanthine + 2-Deoxy-D-ribose 1-phosphate (R02748, EC 2.4.2.1). Catalysed by purine-nucleoside phosphorylase: punA; purine-nucleoside phosphorylase: deoD.
  IMP <=> Hypoxanthine. IMP + Diphosphate <=> Hypoxanthine + 5-Phospho-alpha-D-ribose 1-diphosphate (R01132, EC 2.4.2.8). Catalysed by hypoxanthine phosphoribosyltransferase: hpt.
  Dimethylallyl diphosphate <=> tRNA containing 6-isopentenyladenosine. Dimethylallyl diphosphate + tRNA adenine <=> Diphosphate + tRNA containing 6-isopentenyladenosine (R01122, EC 2.5.1.75). Catalysed by tRNA dimethylallyltransferase: miaA (OSB_13820).
  D-Fructose <=> D-Fructose 6-phosphate. ATP + D-Fructose <=> ADP + D-Fructose 6-phosphate (R00760, EC 2.7.1.4). Catalysed by fructokinase: kdgK_1 (OSB_08790).
  D-Fructose 1-phosphate <=> Glycerone phosphate. D-Fructose 1-phosphate <=> Glycerone phosphate + D-Glyceraldehyde (R02568, EC 4.1.2.13). Catalysed by fructose-bisphosphate aldolase, class I: fda; fructose-bisphosphate aldolase, class II: fba.
  D-Mannose <=> D-Mannose 6-phosphate. Protein N(pi)-phospho-L-histidine + D-Mannose <=> Protein histidine + D-Mannose 6-phosphate (R02630, EC 2.7.1.191). Catalysed by mannose PTS system EIIA component: manX (OSB_02290).
  alpha-D-Glucose <=> beta-D-Glucose (R01602, EC 5.1.3.3). Catalysed by aldose 1-epimerase: mro.
  beta-D-Glucose <=> beta-D-Glucose 6-phosphate. ATP + beta-D-Glucose <=> ADP + beta-D-Glucose 6-phosphate (R01600, EC 2.7.1.2). Catalysed by glucokinase: glk_1, glk_2.
  CTP <=> CMP. CTP + H2O <=> CMP + Diphosphate (R00515, EC 3.6.1.9, 3.6.1.-). Catalysed by nucleoside triphosphate diphosphatase: mazG; nucleoside triphosphate pyrophosphatase: yhdE (OSB_03890), maf (OSB_32100).
